One subsystem of Soybean_GSMM (LucianaMartins26/DielModels), a genome-scale metabolic model of an organism or community that the file does not name: 3 reactions and 20 genes.
The model file names no subsystems; reactions are grouped by the subsystem or pathway that their identifiers have in BiGG, VMH, KEGG or MetaCyc, so a group may be only a fragment of its pathway.

- acetyl-CoA + Coniferol => CoA + coniferyl acetate in the cytosol. coniferyl alcohol acetyltransferase, encoded by GN7V-42237 or GN7V-46296 or GN7V-51838 or GN7V-53528 or GN7V-57304 or GN7V-59165 or GN7V-63481.
- coniferyl acetate + NADPH => Acetate + eugenol + NADP+ in the cytosol. eugenol synthase, encoded by GN7V-59499 or GN7V-63047 or GN7V-58957 or GN7V-51637 or GN7V-62787 or GN7V-50843 or GN7V-62776 or GN7V-59905 or GN7V-41262 or GN7V-59172 or GN7V-58694 or GN7V-54431 or GN7V-59118.
- coniferyl acetate + NADPH => Acetate + isoeugenol + NADP+ in the cytosol. eugenol:NADP+ oxidoreductase (coniferyl acetate reducing), no gene assigned.

Genes: GN7V-42237, GN7V-46296, GN7V-51838, GN7V-53528, GN7V-57304, GN7V-59165, GN7V-63481, GN7V-59499, GN7V-63047, GN7V-58957, GN7V-51637, GN7V-62787, GN7V-50843, GN7V-62776, GN7V-59905, GN7V-41262, GN7V-59172, GN7V-58694, GN7V-54431, GN7V-59118

Subsystem: eugenol and isoeugenol biosynthesis